# Cardiolipin Biosynthesis CL(8:0/12:0/i-16:0/19:0) (SMP0668435)

Organism: Rattus norvegicus
Category: Metabolite Pathway / Metabolic
Propagated by homology from SMP0227421

## Summary
Cardiolipin (CL) is an important component of the inner mitochondrial membrane where it constitutes about 20% of the total lipid composition. It is essential for the optimal function of numerous enzymes that are involved in mitochondrial energy metabolism (Wikipedia). Cardiolipin biosynthesis occurs mainly in the mitochondria, but there also exists an alternative synthesis route for CDP-diacylglycerol that takes place in the endoplasmic reticulum. This second route may supplement this pathway. All membrane-localized enzymes are coloured dark green in the image. First, dihydroxyacetone phosphate (or glycerone phosphate) from glycolysis is used by the cytosolic enzyme glycerol-3-phosphate dehydrogenase [NAD(+)] to synthesize sn-glycerol 3-phosphate. Second, the mitochondrial outer membrane enzyme glycerol-3-phosphate acyltransferase esterifies an acyl-group to the sn-1 position of sn-glycerol 3-phosphate to form 1-acyl-sn-glycerol 3-phosphate (lysophosphatidic acid or LPA). Third, the enzyme 1-acyl-sn-glycerol-3-phosphate acyltransferase converts LPA into phosphatidic acid (PA or 1,2-diacyl-sn-glycerol 3-phosphate) by esterifying an acyl-group to the sn-2 position of the glycerol backbone. PA is then transferred to the inner mitochondrial membrane to continue cardiolipin synthesis. Fourth, magnesium-dependent phosphatidate cytidylyltransferase catalyzes the conversion of PA into CDP-diacylglycerol. Fifth, CDP-diacylglycerol--glycerol-3-phosphate 3-phosphatidyltransferase synthesizes phosphatidylglycerophosphate (PGP). Sixth, phosphatidylglycerophosphatase and protein-tyrosine phosphatase dephosphorylates PGP to form phosphatidylglycerol (PG). Last, cardiolipin synthase catalyzes the synthesis of cardiolipin by transferring a phosphatidyl group from a second CDP-diacylglycerol to PG. It requires a divalent metal cation cofactor.

## References
PMID 15057822, PMID 22673903, PMID 15489334, PMID 15632090